One subsystem of GCA_001729785.1 (dienerlab/2026_strain_course), a genome-scale metabolic model of an organism or community that the file does not name: 8 reactions and 7 genes.

reaction | equation | compartment | EC | gene rule | PMID
L-Aspartate:2-oxoglutarate aminotransferase | 2-Oxoglutarate + L-Aspartate ⇌ L-Glutamate + Oxaloacetate | cytosol | 2.6.1.1, 2.6.1.57, 2.6.1.27 | CP017183_1_1460 or CP017183_1_300 or CP017183_1_4165 | -
L-Phenylalanine:2-oxoglutarate aminotransferase | 2-Oxoglutarate + L-Phenylalanine ⇌ L-Glutamate + Phenylpyruvate | cytosol | 2.6.1.1, 2.6.1.57, 2.6.1.27 | CP017183_1_1460 or CP017183_1_300 or CP017183_1_4165 | -
L-Tyrosine:2-oxoglutarate aminotransferase | 2-Oxoglutarate + L-Tyrosine ⇌ L-Glutamate + p-hydroxyphenylpyruvate | cytosol | 2.6.1.1, 2.6.1.57, 2.6.1.27 | CP017183_1_1460 or CP017183_1_300 or CP017183_1_4165 | -
L-Cysteine:2-oxoglutarate aminotransferase | 2-Oxoglutarate + L-Cysteine ⇌ L-Glutamate + Mercaptopyruvate | cytosol | 2.6.1.1, 2.6.1.57, 2.6.1.27 | CP017183_1_1460 or CP017183_1_300 or CP017183_1_4165 | -
L-Cysteate:2-oxoglutarate aminotransferase | 2-Oxoglutarate + L-Cysteate ⇌ L-Glutamate + 3-Sulfopyruvate | cytosol | 2.6.1.1, 2.6.1.57, 2.6.1.27 | CP017183_1_1460 or CP017183_1_300 or CP017183_1_4165 | -
3-Sulfino-L-alanine:2-oxoglutarate aminotransferase | 2-Oxoglutarate + 3-Sulfinoalanine ⇌ L-Glutamate + 3-Sulfinopyruvate | cytosol | 2.6.1.1, 2.6.1.57, 2.6.1.27 | CP017183_1_1460 or CP017183_1_300 or CP017183_1_4165 | -
L-erythro-4-Hydroxyglutamate:2-oxoglutarate aminotransferase | 2-Oxoglutarate + (2S,4R)-2-amino-4-hydroxypentanedioate ⇌ L-Glutamate + (2R)-2-hydroxy-4-oxopentanedioate | cytosol | 2.6.1.1, 2.6.1.57, 2.6.1.27 | CP017183_1_1460 or CP017183_1_300 or CP017183_1_4165 | -
L-Aspartate ammonia-lyase | L-Aspartate → NH3 + Fumarate | cytosol | 4.3.1.1 | CP017183_1_2768 or CP017183_1_1736 or CP017183_1_1932 or CP017183_1_362 | -

Genes: CP017183_1_1460, CP017183_1_300, CP017183_1_4165, CP017183_1_2768, CP017183_1_1736, CP017183_1_1932, CP017183_1_362

Subsystem: L-glutamate degradation II